Pathway: Biosynthesis of siderophore group nonribosomal peptides - Sorangium cellulosum So ce56
KEGG pathway scl01053
Organism: Sorangium cellulosum So ce56 (Prokaryotes > Bacteria > Myxococcota > Sorangium)
Derived from the reference map by orthology, which does not show that the pathway is active here.
Class: Metabolism > Metabolism of terpenoids and polyketides

Reactions:
* Chorismate <=> Isochorismate (R01717, EC 5.4.4.2). Catalysed by isochorismate synthase: mxcD (sce3879); menaquinone-specific isochorismate synthase: dhbC (sce5042).
* Isochorismate => (2S,3S)-2,3-Dihydro-2,3-dihydroxybenzoate. Isochorismate + H2O <=> (2S,3S)-2,3-Dihydro-2,3-dihydroxybenzoate + Pyruvate (R03037, EC 3.3.2.1). Catalysed by bifunctional isochorismate lyase / aryl carrier protein: mxcF (sce3881).
* (2S,3S)-2,3-Dihydro-2,3-dihydroxybenzoate => 2,3-Dihydroxybenzoate. (2S,3S)-2,3-Dihydro-2,3-dihydroxybenzoate + NAD+ <=> 2,3-Dihydroxybenzoate + NADH + H+ (R01505, EC 1.3.1.28). Catalysed by 2,3-dihydro-2,3-dihydroxybenzoate dehydrogenase: mxcC (sce3883).
* 2,3-Dihydroxybenzoate => Enterochelin. 6 ATP + 3 2,3-Dihydroxybenzoate + 3 L-Serine <=> Enterochelin + 6 AMP + 6 Diphosphate (R07644, EC 6.3.2.14). Catalysed by bifunctional isochorismate lyase / aryl carrier protein: mxcF; 2,3-dihydroxybenzoate---[aryl-carrier protein] ligase: mxcE (sce3880).

Other genes on the map:
* mxcG (sce3888): nonribosomal peptide synthetase [K15653]
* mxcL (sce3889): Glutamate-1-semialdehyde 2,1-aminomutase [K15681]
